One subsystem of Lactobacillus salivarius str. Ren (Tjmoutinho/Lactobacillus), a genome-scale metabolic model of Ligilactobacillus salivarius str. Ren: 12 reactions and 13 genes.
The model file names no subsystems; reactions are grouped by the subsystem or pathway that their identifiers have in BiGG, VMH, KEGG or MetaCyc, so a group may be only a fragment of its pathway.

reaction | equation | compartment | EC | gene rule | PMID
UTP:D-Tagatose 6-phosphate 1-phosphotransferase | UTP + D-Tagatose 6-phosphate <-> UDP + H+ + D-Tagatose 1,6-biphosphate | cytosol | 2.7.1.11 | 1194971_._3_._peg_._1577 or 1194971_._3_._peg_._523 | -
CTP:D-Tagatose 6-phosphate 1-phosphotransferase | CTP + D-Tagatose 6-phosphate <-> H+ + CDP + D-Tagatose 1,6-biphosphate | cytosol | 2.7.1.11 | 1194971_._3_._peg_._1577 or 1194971_._3_._peg_._523 | -
ATP:D-tagatose-6-phosphate 1-phosphotransferase | ATP + D-Tagatose 6-phosphate <-> ADP + H+ + D-Tagatose 1,6-biphosphate | cytosol | 2.7.1.11, 2.7.1.144, 2.7.1.56 | 1194971_._3_._peg_._165 or 1194971_._3_._peg_._814 or (1194971_._3_._peg_._1577 or 1194971_._3_._peg_._523) or 1194971_._3_._peg_._392 | -
ITP:D-Tagatose 6-phosphate 1-phosphotransferase | ITP + D-Tagatose 6-phosphate <-> H+ + IDP + D-Tagatose 1,6-biphosphate | cytosol | 2.7.1.11 | 1194971_._3_._peg_._1577 or 1194971_._3_._peg_._523 | -
UDPglucose 4-epimerase | UDP-glucose <-> UDP-galactose | cytosol | 5.1.3.2 | 1194971_._3_._peg_._1433 or 1194971_._3_._peg_._393 or 1194971_._3_._peg_._910 | -
UDP-D-galactopyranose furanomutase | UDP-galactose <-> UDP-D-galacto-1,4-furanose | cytosol | 5.4.99.9 | 1194971_._3_._peg_._1466 | -
UTP:alpha-D-galactose-1-phosphate uridylyltransferase | UTP + D-Galactose 1-phosphate <-> PPi + UDP-galactose | cytosol | 2.7.7.10 | 1194971_._3_._peg_._394 or 1194971_._3_._peg_._985 | -
a-galactosidase (stachyose) | H2O + Stachyose -> Galactose + Melitose | cytosol | 3.2.1.22 | 1194971_._3_._peg_._395 or 1194971_._3_._peg_._956 | -
melibiose galactohydrolase | H2O + Melibiose <-> D-Glucose + Galactose | cytosol | 3.2.1.22 | 1194971_._3_._peg_._395 or 1194971_._3_._peg_._956 | -
ATP:D-galactose 1-phosphotransferase | ATP + Galactose <-> ADP + H+ + D-Galactose 1-phosphate | cytosol | 2.7.1.6 | 1194971_._3_._peg_._392 | -
Raffinose galactohydrolase | H2O + Melitose -> Sucrose + Galactose | cytosol | 3.2.1.22 | 1194971_._3_._peg_._395 or 1194971_._3_._peg_._956 | -
rxn03838 | H2O + Manninotriose -> Galactose + Melibiose | cytosol | 3.2.1.22 | 1194971_._3_._peg_._395 or 1194971_._3_._peg_._956 | -

Subsystem: Galactose metabolism